1386968.3 (emmamglass/PATHGENN): Selenocompound metabolism
Organism: Francisella tularensis subsp. novicida PA10-7858
4 reactions and 15 genes.
The model file names no subsystems; reactions are grouped by the subsystem or pathway that their identifiers have in BiGG, VMH, KEGG or MetaCyc, so a group may be only a fragment of its pathway.
Identifiers like gfo:GFO_0376 are KEGG genes, often of other species, which seem to stand in for this genome's matching genes.

reaction | equation | compartment | EC | gene rule | PMID
Hydrogen selenide:NADP+ oxidoreductase | Selenite + 3 NADPH + 4 H+ ⇌ Selenide + 3 H2O + 3 NADP | cytosol | 1.8.1.-, 1.8.1.9 | gfo:GFO_0376 or cthm:CFE_1006 or haly:HYG82_07210 or pprf:DPRO_0920 or mkn:MKAN_27165 or ftn:FTN_0580 | -
Selenide,Water Dikinase | H2O + ATP + Selenide ⇌ Selenophosphate + Phosphate + AMP + H+ | cytosol | 2.7.9.3 | mlq:ASQ50_01170 | -
methaneselenol:NADP+ oxidoreductase | Methylselenic acid + 2 NADPH + 3 H+ ⇌ Methaneselenol + 2 H2O + 2 NADP | cytosol | 1.8.1.9 | gfo:GFO_0376 or cthm:CFE_1006 or haly:HYG82_07210 or pprf:DPRO_0920 or mkn:MKAN_27165 or ftn:FTN_0580 | -
ATP:selenate adenylyltransferase | Selenate + ATP ⇌ Adenylylselenate + PPi | cytosol | 2.7.7.4 | ftn:FTN_0927 or arn:CGK93_17580 or hna:Hneap_1498 or bja:bll1475 or ftd:AS84_1600 or brk:CWS35_01960 or gbm:Gbem_1629 or pmob:HG718_01310 | -

Genes: gfo:GFO_0376, cthm:CFE_1006, haly:HYG82_07210, pprf:DPRO_0920, mkn:MKAN_27165, ftn:FTN_0580, mlq:ASQ50_01170, ftn:FTN_0927, arn:CGK93_17580, hna:Hneap_1498, bja:bll1475, ftd:AS84_1600, brk:CWS35_01960, gbm:Gbem_1629, pmob:HG718_01310